One subsystem of EMBL GEMs Bradyrhizobium elkanii WSM2783, a genome-scale metabolic model of Bradyrhizobium elkanii WSM2783: 35 reactions and 21 genes.
The model file names no subsystems; reactions are grouped by the subsystem or pathway that their identifiers have in BiGG, VMH, KEGG or MetaCyc, so a group may be only a fragment of its pathway.

1. 3-deoxy -D-manno-octulosonic -acid 8-phosphate synthase, EC 2.5.1.55
   D-Arabinose 5-phosphate + H2O + Phosphoenolpyruvate => 3-Deoxy-D-manno-octulosonate 8-phosphate + Phosphate  (cytosol)
   Genes: WP_028167527.1

2. 3-deoxy-manno-octulosonate-8-phosphatase, EC 3.1.3.45
   H2O + 3-Deoxy-D-manno-octulosonate 8-phosphate => 3-Deoxy-D-manno-2-octulosonate + Phosphate  (cytosol)

3. 3-deoxy-manno-octulosonate cytidylyltransferase, EC 2.7.7.38
   CTP + 3-Deoxy-D-manno-2-octulosonate => CMP-3-deoxy-D-manno-octulosonate + Diphosphate  (cytosol)
   Genes: WP_028165089.1

4. 3-deoxy-D-manno-octulosonic acid transferase, EC 2.4.99.12
   CMP-3-deoxy-D-manno-octulosonate + 2,3,2'3'-Tetrakis(beta-hydroxymyristoyl)-D-glucosaminyl-1,6-beta-D-glucosamine 1,4'-bisphosphate => CMP + H+ + KDO-lipid IV(A)  (cytosol)
   Genes: WP_035691533.1

5. 3-deoxy-D-manno-octulosonic acid transferase, EC 2.4.99.13
   CMP-3-deoxy-D-manno-octulosonate + KDO-lipid IV(A) => CMP + H+ + KDO(2)-lipid IV(A)  (cytosol)
   Genes: WP_035691533.1

6. Endotoxin Synthesis (lauroyl transferase), EC 2.3.1.241
   Dodecanoyl-ACP (n-C12:0ACP) + KDO(2)-lipid IV(A) => Acyl carrier protein + KDO(2)-lipid IV(A) with laurate  (cytosol)
   Genes: WP_028166497.1

7. UDP-N-acetylglucosamine acyltransferase, EC 2.3.1.129
   (R)-3-Hydroxytetradecanoyl-[acyl-carrier protein] + UDP-N-acetyl-D-glucosamine <=> Acyl carrier protein + UDP-3-O-(3-hydroxytetradecanoyl)-N-acetylglucosamine  (cytosol)
   Genes: WP_028162750.1 or (WP_011441358.1 and WP_028162750.1)

8. UDP-3-O-acetylglucosamine deacetylase, EC 3.5.1.108
   H2O + UDP-3-O-(3-hydroxytetradecanoyl)-N-acetylglucosamine => Acetate + UDP-3-O-(3-hydroxytetradecanoyl)-D-glucosamine  (cytosol)
   Genes: WP_028167492.1

9. UDP-3-O-(3-hydroxymyristoyl)glucosamine acyltransferase, EC 2.3.1.191
   (R)-3-Hydroxytetradecanoyl-[acyl-carrier protein] + UDP-3-O-(3-hydroxytetradecanoyl)-D-glucosamine => Acyl carrier protein + H+ + UDP-2,3-bis(3-hydroxytetradecanoyl)glucosamine  (cytosol)
   Genes: WP_028162752.1

10. Lipid A disaccaride synthase, EC 2.4.1.182
   2,3-Bis(3-hydroxytetradecanoyl)-beta-D-glucosaminyl 1-phosphate + UDP-2,3-bis(3-hydroxytetradecanoyl)glucosamine => H+ + Lipid A Disaccharide + UDP  (cytosol)
   Genes: WP_028162748.1

11. Tetraacyldisaccharide 4'kinase, EC 2.7.1.130
   ATP + Lipid A Disaccharide => ADP + H+ + 2,3,2'3'-Tetrakis(beta-hydroxymyristoyl)-D-glucosaminyl-1,6-beta-D-glucosamine 1,4'-bisphosphate  (cytosol)
   Genes: WP_028166938.1

12. UDP-sugar hydrolase, EC 3.6.1.54
   H2O + UDP-2,3-bis(3-hydroxytetradecanoyl)glucosamine => 2 H+ + 2,3-Bis(3-hydroxytetradecanoyl)-beta-D-glucosaminyl 1-phosphate + UMP  (cytosol)
   Genes: WP_028163613.1

13. Endotoxin Synthesis (myristoyl transferase), EC 2.3.1.243
   KDO(2)-lipid IV(A) with laurate + Myristoyl-ACP (n-C14:0ACP) => Acyl carrier protein + KDO(2)-lipid (A)  (cytosol)

14. Heptosyltransferase I (LPS core synthesis), EC 2.4
   ADP-L-glycero-D-manno-heptose + KDO(2)-lipid (A) => ADP + H+ + Heptosyl-kdo2-lipidA  (cytosol)

15. Heptosyltransferase II (LPS core synthesis), EC 2
   ADP-L-glycero-D-manno-heptose + Heptosyl-kdo2-lipidA => ADP + H+ + Heptosyl-heptosyl-kdo2-lipidA  (cytosol)
   Genes: WP_028163632.1

16. Glucosyltransferase (LPS core synthesis) (glucosyl-(1->4Hep1)-heptosyl-(1->3)-heptosyl-(1->5)-kdo2-lipidA)
   Heptosyl-heptosyl-kdo2-lipidA + UDPglucose => H+ + UDP + Glucosyl-heptosyl-heptosyl-kdo2-lipidA  (cytosol)
   Genes: WP_028164838.1

17. Heptosyltransferase (LPS core synthesis) (heptosyl-(1->3Hep2)-glucosyl-(1->4Hep1)-heptosyl-(1->3)-heptosyl-(1->5)-kdo2-lipidA)
   ADP-L-glycero-D-manno-heptose + Glucosyl-heptosyl-heptosyl-kdo2-lipidA => ADP + H+ + Heptosyl-glucosyl-heptosyl-heptosyl-kdo2-lipidA  (cytosol)

18. Geobacter metallireucens modelified lipid A transport via ABC system (periplasm)
   ATP [cytosol] + H2O [cytosol] + Heptosyl-glucosyl-heptosyl-heptosyl-kdo2-lipidA [cytosol] => ADP [cytosol] + H+ [cytosol] + Phosphate [cytosol] + Heptosyl-glucosyl-heptosyl-heptosyl-kdo2-lipidA [periplasm]
   Genes: WP_028163635.1

19. 4-amino-4-deoxy-L-arabinotransferase (LPS lipid A modification, periplasmic face of membrane))
   Undecaprenyl phosphate-4-amino-4-deoxy-L-arabinose + Heptosyl-glucosyl-heptosyl-heptosyl-kdo2-lipidA => Undecaprenyl phosphate + 4-Amino-4-deoxy-L-arabinose modified core oligosaccharide lipid A (G. metallireducens, variant 1)  (periplasm)
   Genes: WP_028166824.1

20. G. metallireducens core lipid A transport via ABC system (periplasm to extracellular)
   ATP [cytosol] + H2O [cytosol] + 4-Amino-4-deoxy-L-arabinose modified core oligosaccharide lipid A (G. metallireducens, variant 1) [periplasm] => ADP [cytosol] + H+ [cytosol] + Phosphate [cytosol] + 4-Amino-4-deoxy-L-arabinose modified core oligosaccharide lipid A (G. metallireducens, variant 1) [extracellular space]

21. Undecaprenyl phosphate transport (cytoplasm to periplasm)
   Undecaprenyl phosphate [periplasm] => Undecaprenyl phosphate [cytosol]

22. Galactosyltransferase LPS O antigen biosynthesis
   Undecaprenyl phosphate + UDPgalactose => UMP + Undecaprenyl-diphosphate-galactose  (cytosol)

23. Rhamnosyl transferase LPS O antigen biosynthesis
   DTDP-L-rhamnose + Undecaprenyl-diphosphate-galactose => DTDP + H+ + Undecaprenyl-diphosphate-galactose-rhamnose  (cytosol)

24. Mannosyl transferase LPS O antigen biosynthesis
   GDP-D-mannose + Undecaprenyl-diphosphate-galactose-rhamnose => GDP + H+ + Undecaprenyl-diphosphate-galactose-rhamnose-mannose  (cytosol)

25. Abequosyl transferase LPS O antigen biosynthesis
   Undecaprenyl-diphosphate-galactose-rhamnose-mannose + CDP-abequose => CDP + H+ + Undecaprenyl diphosphate galactose-rhamnose-mannose-abequose  (cytosol)

26. Lipid A transport via ABC system (periplasm)
   ATP [cytosol] + H2O [cytosol] + KDO(2)-lipid (A) [cytosol] => ADP [cytosol] + H+ [cytosol] + Phosphate [cytosol] + KDO(2)-lipid (A) [periplasm]
   Genes: WP_028163635.1 or WP_051397007.1

27. Lipid A transport via vector (periplasm to extracellular)
   KDO(2)-lipid (A) [periplasm] => KDO(2)-lipid (A) [extracellular space]

28. Sedoheptulose 7-phosphate isomerase, EC 5.3.1.28
   Sedoheptulose 7-phosphate => D-Glycero-D-manno-heptose 7-phosphate  (cytosol)
   Genes: WP_080663529.1

29. D-glycero-D-manno-heptose 7-phosphate kinase
   ATP + D-Glycero-D-manno-heptose 7-phosphate => ADP + D-Glycero-D-manno-heptose 1,7-bisphosphate + H+  (cytosol)
   Genes: WP_028163630.1

30. D-glycero-D-manno-heptose 1,7-bisphosphate phosphatase
   D-Glycero-D-manno-heptose 1,7-bisphosphate + H2O => D-Glycero-D-manno-heptose 1-phosphate + Phosphate  (cytosol)
   Genes: WP_035691869.1

31. D-glycero-D-manno-hepose 1-phosphate adenyltransferase, EC 2.7.7.70
   ATP + D-Glycero-D-manno-heptose 1-phosphate + H+ => ADP-D-glycero-D-manno-heptose + Diphosphate  (cytosol)
   Genes: WP_028163630.1

32. ADP-D-glycero-D-manno-heptose epimerase, EC 5.1.3.20
   ADP-D-glycero-D-manno-heptose => ADP-L-glycero-D-manno-heptose  (cytosol)
   Genes: WP_028163631.1

33. UDP-glucuronate C-4'' decarboxylase, EC 1.1.1.305
   Nicotinamide adenine dinucleotide + UDP-D-glucuronate => CO2 + Nicotinamide adenine dinucleotide - reduced + UDP-4-keto-pyranose  (cytosol)

34. UDP-4''-ketopentose:UDP-4-amino-4-deoxy-L-arabinose aminotransferase, EC 2.6.1.87
   L-Glutamate + UDP-4-keto-pyranose <=> 2-Oxoglutarate + Uridine 5''-diphospho-{beta}-4-deoxy-4-amino-L-arabinose  (cytosol)
   Genes: WP_028166725.1

35. Transport (cytoplasm to periplasm)
   Undecaprenyl phosphate-4-amino-4-deoxy-L-arabinose [cytosol] => Undecaprenyl phosphate-4-amino-4-deoxy-L-arabinose [periplasm]

Subsystem: Lipopolysaccharide Biosynthesis / Recycling